Tyrosine metabolism in Alteromonas macleodii
Subsystem of MIT1002_MajorityRule_SEED_model (C-CoMP-STC/GEM-mit1002), a genome-scale metabolic model of Alteromonas macleodii. It holds 7 reactions and 9 genes.
The model file names no subsystems; reactions are grouped by the subsystem or pathway that their identifiers have in BiGG, VMH, KEGG or MetaCyc, so a group may be only a fragment of its pathway.

1. Homogentisate:oxygen 1,2-oxidoreductase (decyclizing) (rxn01825_c0), EC 1.13.11.5
   O2 + Homogentisate -> H+ + 4-Maleylacetoacetate  (cytosol_0)
   Genes: MIT1002_01554

2. 4-Maleylacetoacetate cis-trans-isomerase (rxn02276_c0), EC 5.2.1.2
   4-Maleylacetoacetate <-> Fumarylacetoacetate  (cytosol_0)
   Genes: MIT1002_01149

3. 4 fumarylacetoacetate fumarylhydrolase (rxn00993_c0), EC 3.7.1.2
   H+ + Fumarate + Acetoacetate <-> H2O + Fumarylacetoacetate  (cytosol_0)
   Genes: MIT1002_01148

4. 3-Maleylpyruvate cis-trans-isomerase (rxn02728_c0), EC 5.2.1.2, 5.2.1.4
   Maleylpyruvate <-> 3-Fumarylpyruvate  (cytosol_0)
   Genes: MIT1002_01149

5. 3 fumarylpyruvate fumarylhydrolase (rxn00801_c0), EC 3.7.1.-, 3.7.1.20, 3.7.1.5
   H2O + 3-Fumarylpyruvate <-> Pyruvate + H+ + Fumarate  (cytosol_0)
   Genes: MIT1002_02096

6. 3 4 Dihydroxy L phenylalanine oxygen 4 5 oxidoreductase recyclizing (rxn01494_c0), EC 1.13.11.-, 1.13.11.29
   O2 + L-Dopa -> H+ + 4-(L-Alanin-3-yl)-2-hydroxy-cis,cis-muconate 6-semialdehyde  (cytosol_0)
   Genes: MIT1002_02162

7. 3,4-Dihydroxyphenylethyleneglycol:NAD+ oxidoreductase (rxn03333_c0), EC 1.1.1.1
   NAD + 3,4-Dihydroxyphenylethyleneglycol <-> NADH + H+ + 3,4-Dihydroxymandelaldehyde  (cytosol_0)
   Genes: MIT1002_02315 or MIT1002_03255 or MIT1002_00371 or MIT1002_00636

Genes: MIT1002_01554, MIT1002_01149, MIT1002_02162, MIT1002_01148, MIT1002_02096, MIT1002_02315, MIT1002_03255, MIT1002_00371, MIT1002_00636